A KEGG organism pathway
Organism: Rhodococcus sp. M8 (Prokaryotes > Bacteria > Actinomycetota > Rhodococcus)
Derived from the reference map by orthology, which does not show that the pathway is active here.
Only part of this genome's gene assignments is listed here.

Reaction sequence 1 (genes listed for only part of it):
1. UDP <=> dUDP. Reaction R02018.
2. dUDP <=> dUTP. ATP + dUDP <=> ADP + dUTP (R02331, EC 2.7.4.6). Catalysed by nucleoside-diphosphate kinase: ndk (ISO16_00790).
3. dUTP => dUMP. dUTP + H2O <=> dUMP + Diphosphate (R02100, EC 3.6.1.23). Catalysed by dUTP diphosphatase: dut (ISO16_01965).
4. dUMP => dTMP. Reaction R02101 or R06613.
5. dTMP => dTDP. Reaction R02094.
6. dTDP <=> dTTP. ATP + dTDP <=> ADP + dTTP (R02093, EC 2.7.4.6). Catalysed by nucleoside-diphosphate kinase: ndk.

Reaction sequence 2 (genes listed for only part of it):
1. ADP => dADP. Reaction R02017.
2. dADP <=> dATP. ATP + dADP <=> ADP + dATP (R01137, EC 2.7.4.6). Catalysed by nucleoside-diphosphate kinase: ndk.
3. New starting compound: GDP => dGDP. Reaction R02019.
4. dGDP <=> dGTP. ATP + dGDP <=> ADP + dGTP (R01857, EC 2.7.4.6). Catalysed by nucleoside-diphosphate kinase: ndk.
5. New starting compound: CDP => dCDP. Reaction R02024.
6. dCDP <=> dCTP. ATP + dCDP <=> ADP + dCTP (R02326, EC 2.7.4.6). Catalysed by nucleoside-diphosphate kinase: ndk.
7. New starting compound: UDP <=> dUDP. Reaction R02018.
8. dUDP <=> dUTP. Reaction R02331 (ndk), as in step 2 of reaction sequence 1.

Reaction sequence 3 (genes listed for only part of it):
1. IMP => Xanthosine 5'-phosphate. Reaction R01130.
2. Xanthosine 5'-phosphate => GMP. ATP + Xanthosine 5'-phosphate + Ammonia <=> AMP + Diphosphate + GMP (R01230, EC 6.3.5.2). Catalysed by GMP synthase (glutamine-hydrolysing): ISO16_26690. Alternatively: ATP + Xanthosine 5'-phosphate + L-Glutamine + H2O <=> AMP + Diphosphate + GMP + L-Glutamate (R01231, EC 6.3.5.2). Catalysed by GMP synthase (glutamine-hydrolysing): ISO16_26690.
3. GMP <=> GDP. Reaction R00332.
4. GDP <=> GTP. ATP + GDP <=> ADP + GTP (R00330, EC 2.7.4.6). Catalysed by nucleoside-diphosphate kinase: ndk.

Further reactions:
  Hypoxanthine => Xanthine. Hypoxanthine + NAD+ + H2O <=> Xanthine + NADH + H+ (R01768, EC 1.17.1.4). Catalysed by xanthine dehydrogenase YagS FAD-binding subunit: ISO16_06340.
  ADP <=> ATP. ATP + NDP <=> ADP + Nucleoside triphosphate (R00331, EC 2.7.4.6). Catalysed by nucleoside-diphosphate kinase: ndk.
  UDP <=> UTP. ATP + UDP <=> ADP + UTP (R00156, EC 2.7.4.6). Catalysed by nucleoside-diphosphate kinase: ndk.
  CTP <=> CDP. ATP + CDP <=> ADP + CTP (R00570, EC 2.7.4.6). Catalysed by nucleoside-diphosphate kinase: ndk.
  Hypoxanthine => IMP. IMP + Diphosphate <=> Hypoxanthine + 5-Phospho-alpha-D-ribose 1-diphosphate (R01132, EC 2.4.2.8). Catalysed by hypoxanthine phosphoribosyltransferase: hpt (ISO16_20725).
  GMP => IMP. IMP + Ammonia + NADP+ <=> GMP + NADPH + H+ (R01134, EC 1.7.1.7). Catalysed by GMP reductase: ISO16_03715.
  Guanine => GMP. GMP + Diphosphate <=> Guanine + 5-Phospho-alpha-D-ribose 1-diphosphate (R01229, EC 2.4.2.8). Catalysed by hypoxanthine phosphoribosyltransferase: hpt.
  Uracil => UMP. UMP + Diphosphate <=> Uracil + 5-Phospho-alpha-D-ribose 1-diphosphate (R00966, EC 2.4.2.9). Catalysed by uracil phosphoribosyltransferase: upp (ISO16_07290); pyrimidine operon attenuation protein / uracil phosphoribosyltransferase: pyrR (ISO16_02750).
  dTTP => dTMP. dTTP + H2O <=> dTMP + Diphosphate (R11323, EC 3.6.1.-). Catalysed by nucleoside triphosphate pyrophosphatase: maf (ISO16_07075).
  Xanthine => Xanthosine 5'-phosphate. Xanthosine 5'-phosphate + Diphosphate <=> Xanthine + 5-Phospho-alpha-D-ribose 1-diphosphate (R02142, EC 2.4.2.8). Catalysed by hypoxanthine phosphoribosyltransferase: hpt.
  UTP => UMP. UTP + H2O <=> UMP + Diphosphate (R00662, EC 3.6.1.-). Catalysed by nucleoside triphosphate pyrophosphatase: maf.
  CTP => CMP. CTP + H2O <=> CMP + Diphosphate (R00515, EC 3.6.1.-). Catalysed by nucleoside triphosphate pyrophosphatase: maf.
  XTP => Xanthosine 5'-phosphate. XTP + H2O <=> Xanthosine 5'-phosphate + Diphosphate (R02720, EC 3.6.1.66). Catalysed by XTP/dITP diphosphohydrolase: rdgB (ISO16_00165).
  dIDP <=> dITP. ATP + dIDP <=> ADP + dITP (R03530, EC 2.7.4.6). Catalysed by nucleoside-diphosphate kinase: ndk.
  dITP => 2'-Deoxyinosine 5'-phosphate. dITP + H2O <=> 2'-Deoxyinosine 5'-phosphate + Diphosphate (R03531, EC 3.6.1.66). Catalysed by XTP/dITP diphosphohydrolase: rdgB.
  IDP <=> ITP. ATP + IDP <=> ADP + ITP (R00722, EC 2.7.4.6). Catalysed by nucleoside-diphosphate kinase: ndk.

Name of this pathway: Nucleotide metabolism - Rhodococcus sp. M8
KEGG pathway rhmm01232
Class: Pathway map

Modules complete in this genome:
  Adenine ribonucleotide biosynthesis, IMP => ADP,ATP (M00049)
  Pyrimidine deoxyribonucleotide biosynthesis, UDP => dTTP (M00938)
